One subsystem of MegaModel for ASV00190;seqs=154591;samples=417 from 1 members (ModelSEED/MicrobiomeNotebooks), a genome-scale metabolic model of Clostridium sp. SS2/1: 3 reactions and 4 genes.
The model file names no subsystems; reactions are grouped by the subsystem or pathway that their identifiers have in BiGG, VMH, KEGG or MetaCyc, so a group may be only a fragment of its pathway.

reaction | equation | compartment | EC | gene rule | PMID
6-phospho-beta-galactosidase | Lactose 6-phosphate + H2O <=> 6-Phospho-D-galactose + beta D-glucose | cytosol | 3.2.1.85 | 411484.7.peg.1293 and 411484.7.peg.1294 | -
Galactokinase | ATP + D-Galactose => D-galactopyranose 1-phosphate + ADP + H+ | cytosol | 2.7.1.6 | 411484.7.peg.862 | -
Galactose-1-Phosphate Uridylyltransferase | D-galactopyranose 1-phosphate + H+ + UTP <=> UDP-D-galactose(2-) + Diphosphate | cytosol | 2.7.7.10, 2.7.7.64 | 411484.7.peg.864 | -

Subsystem: Galactose metabolism